One subsystem of bin33_IDBA_re-assembly_contigs.fa_assembly.RAST.mdl (vicru93/Community-scale-metabolic-modelling-in-AD), a genome-scale metabolic model of an organism or community that the file does not name: 6 reactions and 10 genes.
The model file names no subsystems; reactions are grouped by the subsystem or pathway that their identifiers have in BiGG, VMH, KEGG or MetaCyc, so a group may be only a fragment of its pathway.

reaction | equation | compartment | EC | gene rule | PMID
Malonyl-CoA:pyruvate carboxytransferase | Pyruvate + Malonyl-CoA ⇌ Acetyl-CoA + Oxaloacetate | cytosol | 2.1.3.1 | bin33_IDBA_re-assembly_contigs.fa_assembly.RAST.CDS.2092 and bin33_IDBA_re-assembly_contigs.fa_assembly.RAST.CDS.2092_mRNA | -
(S)-2-Methyl-3-oxopropanoyl-CoA:pyruvate carboxyltransferase | Pyruvate + D-methylmalonyl-CoA ⇌ Oxaloacetate + Propionyl-CoA | cytosol | 2.1.3.1 | bin33_IDBA_re-assembly_contigs.fa_assembly.RAST.CDS.2092 and bin33_IDBA_re-assembly_contigs.fa_assembly.RAST.CDS.2092_mRNA | -
propanoyl-CoA:formate C-propanoyltransferase | Formate + Propionyl-CoA → CoA + 2-Oxobutyrate | cytosol | 2.3.1.54, 2.3.1.- | - | -
2-oxobutanoate:ferredoxin 2-oxidoreductase (CoA-propanoylating) | CoA + 2-Oxobutyrate + 2 Oxidizedferredoxin → CO2 + H+ + Propionyl-CoA + 2 Reducedferredoxin | cytosol | 1.2.7.1, 1.2.7.2 | bin33_IDBA_re-assembly_contigs.fa_assembly.RAST.CDS.1867_mRNA and bin33_IDBA_re-assembly_contigs.fa_assembly.RAST.CDS.1867 | -
aldose reductase (methylglyoxal) | NADPH + H+ + 2-Oxopropanal ⇌ NADP + Acetol | cytosol | 1.1.1.- | bin33_IDBA_re-assembly_contigs.fa_assembly.RAST.CDS.276_mRNA and bin33_IDBA_re-assembly_contigs.fa_assembly.RAST.CDS.276 | -
Acetoacetyl-CoA:acetate CoA-transferase | Acetate + Acetoacetyl-CoA → Acetyl-CoA + Acetoacetate | cytosol | 2.8.3.8, 2.8.3.- | bin33_IDBA_re-assembly_contigs.fa_assembly.RAST.CDS.99_mRNA and bin33_IDBA_re-assembly_contigs.fa_assembly.RAST.CDS.98 and bin33_IDBA_re-assembly_contigs.fa_assembly.RAST.CDS.98_mRNA and bin33_IDBA_re-assembly_contigs.fa_assembly.RAST.CDS.99 | -

Genes: bin33_IDBA_re-assembly_contigs.fa_assembly.RAST.CDS.2092, bin33_IDBA_re-assembly_contigs.fa_assembly.RAST.CDS.2092_mRNA, bin33_IDBA_re-assembly_contigs.fa_assembly.RAST.CDS.276_mRNA, bin33_IDBA_re-assembly_contigs.fa_assembly.RAST.CDS.276, bin33_IDBA_re-assembly_contigs.fa_assembly.RAST.CDS.99_mRNA, bin33_IDBA_re-assembly_contigs.fa_assembly.RAST.CDS.98, bin33_IDBA_re-assembly_contigs.fa_assembly.RAST.CDS.98_mRNA, bin33_IDBA_re-assembly_contigs.fa_assembly.RAST.CDS.99, bin33_IDBA_re-assembly_contigs.fa_assembly.RAST.CDS.1867_mRNA, bin33_IDBA_re-assembly_contigs.fa_assembly.RAST.CDS.1867

Subsystem: Propanoate metabolism